Lactobacillus delbrueckii subsp. lactis DSM 20072 (Tjmoutinho/Lactobacillus): Fatty acid biosynthesis
Organism: Lactobacillus delbrueckii subsp. lactis DSM 20072
18 reactions and 4 genes.
The model file names no subsystems; reactions are grouped by the subsystem or pathway that their identifiers have in BiGG, VMH, KEGG or MetaCyc, so a group may be only a fragment of its pathway.

1. Dodecanoyl-[acyl-carrier protein]:malonyl-CoA C-acyltransferase(decarboxylating, oxoacyl- and enoyl-reducing) (rxn05324_c), EC 1.3.1.9, 2.3.1.86
   NADH + 2 H+ + (2E)-Dodecenoyl-[acp] → NAD + Dodecanoyl-ACP  (cytosol)
   Genes: 888027_._6_._peg_._1159

2. dodecanoyl-[acyl-carrier-protein]:malonyl-[acyl-carrier-protein] C-acyltransferase (decarboxylating) (rxn05345_c), EC 2.3.1.179, 2.3.1.180, 2.3.1.41
   Dodecanoyl-ACP + Malonyl-acyl-carrierprotein- → CO2 + 3-oxotetradecanoyl-acp + ACP  (cytosol)
   Genes: 888027_._6_._peg_._1165 and 888027_._6_._peg_._475

3. [Acyl-carrier-protein] acetyltransferase (rxn05458_c)
   CoA + H+ + hexadecanoyl-acp ⇌ Palmitoyl-CoA + ACP  (cytosol)
   Genes: 888027_._6_._peg_._1167

4. Malonyl-CoA:[acyl-carrier-protein] S-malonyltransferase (rxn05465_c), EC 2.3.1.39, 2.3.1.85, 2.3.1.86
   H+ + Malonyl-CoA + ACP ⇌ CoA + Malonyl-acyl-carrierprotein-  (cytosol)
   Genes: 888027_._6_._peg_._1167

5. butyryl-[acyl-carrier protein]:malonyl-[acyl-carrier-protein] C-acyltransferase (decarboxylating) (rxn05346_c), EC 2.3.1.179, 2.3.1.180, 2.3.1.41
   Butyryl-ACP + Malonyl-acyl-carrierprotein- → CO2 + 3-Oxohexanoyl-[acp] + ACP  (cytosol)
   Genes: 888027_._6_._peg_._1165 and 888027_._6_._peg_._475

6. acetyl-CoA:[acyl-carrier-protein] S-acetyltransferase (rxn05349_c), EC 2.3.1.179, 2.3.1.180, 2.3.1.38
   Acetyl-CoA + ACP ⇌ CoA + Acetyl-ACP  (cytosol)
   Genes: 888027_._6_._peg_._1165 and 888027_._6_._peg_._475

7. Acyl-[acyl-carrier-protein]:malonyl-[acyl-carrier-protein] C-acyltransferase (decarboxylating) (rxn05347_c), EC 2.3.1.179, 2.3.1.180, 2.3.1.41
   Malonyl-acyl-carrierprotein- + Acetyl-ACP → CO2 + Acetoacetyl-ACP + ACP  (cytosol)
   Genes: 888027_._6_._peg_._1165 and 888027_._6_._peg_._475

8. hexanoyl-[acyl-carrier protein]:malonyl-[acyl-carrier-protein] C-acyltransferase (decarboxylating) (rxn05350_c), EC 2.3.1.179, 2.3.1.180, 2.3.1.41
   H+ + Hexanoyl-ACP + Malonyl-acyl-carrierprotein- → CO2 + 3-oxooctanoyl-acp + ACP  (cytosol)
   Genes: 888027_._6_._peg_._1165 and 888027_._6_._peg_._475

9. Decanoyl-[acyl-carrier protein]:malonyl-[acyl-carrier-protein] C-acyltransferase (decarboxylating) (rxn05348_c), EC 2.3.1.179, 2.3.1.180, 2.3.1.41
   Decanoyl-ACP + Malonyl-acyl-carrierprotein- → CO2 + 3-oxododecanoyl-acp + ACP  (cytosol)
   Genes: 888027_._6_._peg_._1165 and 888027_._6_._peg_._475

10. Tetradecanoyl-[acyl-carrier protein]:malonyl-[acyl-carrier-protein] C-acyltransferase (decarboxylating) (rxn05344_c), EC 2.3.1.179, 2.3.1.180, 2.3.1.41
   Myristoyl-ACP + Malonyl-acyl-carrierprotein- → CO2 + 3-oxohexadecanoyl-acp + ACP  (cytosol)
   Genes: 888027_._6_._peg_._1165 and 888027_._6_._peg_._475

11. Octanoyl-[acyl-carrier protein]:malonyl-[acyl-carrier-protein] C-acyltransferase (decarboxylating) (rxn05343_c), EC 2.3.1.179, 2.3.1.180, 2.3.1.41
   Octanoyl-ACP + Malonyl-acyl-carrierprotein- → CO2 + 3-oxodecanoyl-acp + ACP  (cytosol)
   Genes: 888027_._6_._peg_._1165 and 888027_._6_._peg_._475

12. Decanoyl-[acyl-carrier protein]:malonyl-CoA C-acyltransferase(decarboxylating, oxoacyl- and enoyl-reducing) (rxn05327_c), EC 1.3.1.9, 2.3.1.86
   NADH + 2 H+ + (2E)-Decenoyl-[acp] → NAD + Decanoyl-ACP  (cytosol)
   Genes: 888027_._6_._peg_._1159

13. Butyryl-[acyl-carrier protein]:malonyl-CoA C-acyltransferase(decarboxylating, oxoacyl- and enoyl-reducing) (rxn05322_c), EC 1.3.1.9, 2.3.1.86
   NADH + 2 H+ + But-2-enoyl-[acyl-carrier protein] → NAD + Butyryl-ACP  (cytosol)
   Genes: 888027_._6_._peg_._1159

14. rxn07579 (rxn07579_c), EC 1.3.1.-, 1.3.1.9
   NADH + H+ + (2E)-Octadecenoyl-[acp] ⇌ NAD + Stearoyl-[acyl-carrier protein]  (cytosol)
   Genes: 888027_._6_._peg_._1159

15. Octanoyl-[acyl-carrier protein]:malonyl-CoA C-acyltransferase(decarboxylating, oxoacyl- and enoyl-reducing) (rxn05325_c), EC 1.3.1.9, 2.3.1.86
   NADH + H+ + (2E)-Octenoyl-[acp] → NAD + Octanoyl-ACP  (cytosol)
   Genes: 888027_._6_._peg_._1159

16. Hexadecanoyl-[acyl-carrier protein]:malonyl-CoA C-acyltransferase(decarboxylating, oxoacyl- and enoyl-reducing) (rxn05328_c), EC 1.3.1.9, 2.3.1.86
   NADH + H+ + (2E)-Hexadecenoyl-[acp] → NAD + hexadecanoyl-acp  (cytosol)
   Genes: 888027_._6_._peg_._1159

17. Tetradecanoyl-[acyl-carrier protein]:malonyl-CoA C-acyltransferase(decarboxylating, oxoacyl- and enoyl-reducing) (rxn05323_c), EC 1.3.1.9, 2.3.1.86
   NADH + 2 H+ + (2E)-Tetradecenoyl-[acp] → NAD + Myristoyl-ACP  (cytosol)
   Genes: 888027_._6_._peg_._1159

18. Hexanoyl-[acyl-carrier protein]:malonyl-CoA C-acyltransferase(decarboxylating, oxoacyl- and enoyl-reducing) (rxn05326_c), EC 1.3.1.9, 2.3.1.86
   NADH + H+ + (2E)-Hexenoyl-[acp] → NAD + Hexanoyl-ACP  (cytosol)
   Genes: 888027_._6_._peg_._1159